# Cardiolipin Biosynthesis CL(18:2(9Z,12Z)/22:5(7Z,10Z,13Z,16Z,19Z)/16:0/18:1(9Z)) (SMP0218679)

Organism: Homo sapiens
Category: Metabolite Pathway / Metabolic

## Summary
Cardiolipin (CL) is an important component of the inner mitochondrial membrane where it constitutes about 20% of the total lipid composition. It is essential for the optimal function of numerous enzymes that are involved in mitochondrial energy metabolism (Wikipedia). Cardiolipin biosynthesis occurs mainly in the mitochondria, but there also exists an alternative synthesis route for CDP-diacylglycerol that takes place in the endoplasmic reticulum. This second route may supplement this pathway. All membrane-localized enzymes are coloured dark green in the image. First, dihydroxyacetone phosphate (or glycerone phosphate) from glycolysis is used by the cytosolic enzyme glycerol-3-phosphate dehydrogenase [NAD(+)] to synthesize sn-glycerol 3-phosphate. Second, the mitochondrial outer membrane enzyme glycerol-3-phosphate acyltransferase esterifies an acyl-group to the sn-1 position of sn-glycerol 3-phosphate to form 1-acyl-sn-glycerol 3-phosphate (lysophosphatidic acid or LPA). Third, the enzyme 1-acyl-sn-glycerol-3-phosphate acyltransferase converts LPA into phosphatidic acid (PA or 1,2-diacyl-sn-glycerol 3-phosphate) by esterifying an acyl-group to the sn-2 position of the glycerol backbone. PA is then transferred to the inner mitochondrial membrane to continue cardiolipin synthesis. Fourth, magnesium-dependent phosphatidate cytidylyltransferase catalyzes the conversion of PA into CDP-diacylglycerol. Fifth, CDP-diacylglycerol--glycerol-3-phosphate 3-phosphatidyltransferase synthesizes phosphatidylglycerophosphate (PGP). Sixth, phosphatidylglycerophosphatase and protein-tyrosine phosphatase dephosphorylates PGP to form phosphatidylglycerol (PG). Last, cardiolipin synthase catalyzes the synthesis of cardiolipin by transferring a phosphatidyl group from a second CDP-diacylglycerol to PG. It requires a divalent metal cation cofactor.

## References
PMID 16678169, PMID 21173190, PMID 22409430, PMID 18238778, PMID 16460752, PMID 24549054, PMID 7772607, PMID 14702039, PMID 17974005